Pathway: Glycerolipid metabolism - Chlamydia trachomatis L2b/UCH-2
KEGG pathway ctru00561
Organism: Chlamydia trachomatis L2b/UCH-2 (Prokaryotes > Bacteria > Chlamydiota > Chlamydia)
Derived from the reference map by orthology, which does not show that the pathway is active here.
Class: Metabolism > Lipid metabolism

Triacylglycerol biosynthesis (module M00089, partly present)
1) sn-Glycerol 3-phosphate => 1-Acyl-sn-glycerol 3-phosphate. sn-Glycerol 3-phosphate + Acyl-CoA <=> 1-Acyl-sn-glycerol 3-phosphate + CoA (R00851, EC 2.3.1.15). Catalysed by glycerol-3-phosphate O-acyltransferase: L2BUCH2_00857.
2) 1-Acyl-sn-glycerol 3-phosphate => Phosphatidate. Phosphatidate + CoA <=> 1-Acyl-sn-glycerol 3-phosphate + Acyl-CoA (R02241, EC 2.3.1.51). Catalysed by 1-acyl-sn-glycerol-3-phosphate acyltransferase: L2BUCH2_00823, L2BUCH2_00472.
3) Phosphatidate => 1,2-Diacyl-sn-glycerol. Reaction R02239. No gene is listed for this step.
4) 1,2-Diacyl-sn-glycerol => Triacylglycerol. Reaction R02251. No gene is listed for this step.

Further reactions
- Acyl-[acyl-carrier protein] => Acyl phosphate. Acyl-[acyl-carrier protein] + Orthophosphate <=> Acyl phosphate + Acyl-carrier protein (R12240, EC 2.3.1.274). Catalysed by phosphate acyltransferase: L2BUCH2_00862.
